Limonene and pinene degradation in Legionella longbeachae serogroup 1 (strain NSW150)
Subsystem of Path2Models BMID000000140243, a genome-scale metabolic model of Legionella longbeachae serogroup 1 (strain NSW150). It holds 4 reactions and 4 genes.
The model assigns no subsystems; reactions are grouped by the KEGG pathway of their KEGG reaction, so a group may be only a fragment of its pathway. Arrows are two-way because the pipeline did not curate directions.

reaction | equation | compartment | EC | gene rule | PMID
Aldehyde:NAD+ oxidoreductase | H2O + perillyl aldehyde + NAD(+) <-> 2 H(+) + NADH(2-) + perillate | intracellular | 1.2.1.3 | amaB or LLO_RS12620 | -
trans-2-Methyl-5-isopropylhexa-2,5-dienoyl-CoA hydro-lyase | 3-Hydroxy-2,6-dimethyl-5-methylene-heptanoyl-CoA <-> trans-2-Methyl-5-isopropylhexa-2,5-dienoyl-CoA + H2O | intracellular | 4.2.1.17 | LLO_RS09265 | -
cis-2-Methyl-5-isopropylhexa-2,5-dienoyl-CoA hydro-lyase | 3-Hydroxy-2,6-dimethyl-5-methylene-heptanoyl-CoA <-> cis-2-Methyl-5-isopropylhexa-2,5-dienoyl-CoA + H2O | intracellular | 4.2.1.17 | LLO_RS09265 | -
2-hydroxy-4-isopropenylcyclohexane-1-carboxyl-CoA hydro-lyase | H2O + Perillyl-CoA <-> 2-Hydroxy-4-isopropenylcyclohexane-1-carboxyl-CoA | intracellular | 4.2.1.- | LLO_RS02705 | -